Escherichia coli str. K-12 substr. MG1655 merged with RP_model_1_1 (brsynth/rptools): seed:Purine Utilization/Guanine to Allantoin
Organism: Escherichia coli K-12
3 reactions and 4 genes.
The model file names no subsystems; reactions are grouped by the subsystem or pathway that their identifiers have in BiGG, VMH, KEGG or MetaCyc, so a group may be only a fragment of its pathway.

1. R77447400, EC 3.5.4.3
   H(+) + H2O + guanine → NH4(+) + xanthine  (cytoplasm)
   Genes: GUAD_ECOLI
   Rhea 14665, 14666; KEGG R01676; MetaNetX MNXR100464

2. RC632F7CC, EC 1.17.1.4
   xanthine + H2O + NAD(+) → H(+) + NADH + urate  (cytoplasm)
   Genes: XDHA_ECOLI and XDHB_ECOLI and XDHC_ECOLI
   Rhea 16669, 16670; KEGG R02103; MetaNetX MNXR105225

3. R9716CFA1, EC 1.17.1.4
   H2O + hypoxanthine + NAD(+) → H(+) + NADH + xanthine  (cytoplasm)
   Genes: XDHA_ECOLI and XDHB_ECOLI and XDHC_ECOLI
   Rhea 24670, 24671; KEGG R01768; MetaNetX MNXR100747

Genes: GUAD_ECOLI, XDHA_ECOLI, XDHB_ECOLI, XDHC_ECOLI